Cholesterol metabolism in Escherichia coli DEC12C
Subsystem of AGORA2 Escherichia coli DEC12C, a genome-scale metabolic model of Escherichia coli DEC12C, version 2.01. It holds 4 reactions and 5 genes.

- Dimethylallyl diphosphate + Isopentenyl diphosphate => Geranyl diphosphate + Diphosphate in the cytosol. Dimethylallyltranstransferase (EC 2.5.1.1), encoded by unknown genes and (WP_000347235.1 or BC87_RS21000) and (BC87_RS06045 or WP_001047340.1). Rhea 22411; KEGG R01658; MetaNetX MNXR97512.
- Geranyl diphosphate + Isopentenyl diphosphate => Farnesyl diphosphate + Diphosphate in the cytosol. Geranyltranstransferase (EC 2.5.1.10), encoded by unknown genes and (BC87_RS06045 or WP_001047340.1) and (WP_000347235.1 or BC87_RS21000)) or (BC87_RS21000 or WP_000347235.1). Rhea 19364; KEGG R02003; MetaNetX MNXR99634.
- Farnesyl diphosphate + Isopentenyl diphosphate => 2-trans,6-trans,10-trans-geranylgeranyl diphosphate(3-) + Diphosphate in the cytosol. Farnesyltranstransferase (EC 2.5.1.29), encoded by BC87_RS06045 or WP_001047340.1. MetaNetX MNXR55435.
- Farnesyl diphosphate + Isopentenyl diphosphate => Diphosphate + trans,trans,cis-Geranylgeranyl diphosphate in the cytosol. Farnesyltranstransferase (Trans, Trans, Cis-Geranylgeranyl Diphosphate-Generating) (EC 2.5.1.-), encoded by BC87_RS22275. MetaNetX MNXR99666.